Gut microbiome atlas model msp_0734: genome-scale metabolic model of Firmicutes bacterium CAG:555 (metagenomic species pangenome msp_0734)
An automatically built model of a metagenomic species pangenome from the Human Gut Microbiome Atlas. It has no gene rules.

The model has 1420 reactions, 1423 metabolites and 0 genes. Metabolites by compartment: cytosol 1280, boundary 142, extracellularC 1.
The model file names no subsystems; reactions are grouped by the subsystem or pathway that their identifiers have in BiGG, VMH, KEGG or MetaCyc, so a group may be only a fragment of its pathway.

Subsystems (reactions, genes):
- Reactions with no subsystem: 450, 0
- Transport: 153, 0
- Exchange and demand reactions: 133, 0
- Purine metabolism: 60, 0
- Pyrimidine metabolism: 45, 0
- Cysteine and methionine metabolism: 27, 0
- Glycolysis / Gluconeogenesis: 19, 0
- Arginine and proline metabolism: 19, 0
- Aminoacyl-tRNA biosynthesis: 18, 0
- Alanine, aspartate and glutamate metabolism: 17, 0
- Glycine, serine and threonine metabolism: 17, 0
- Terpenoid backbone biosynthesis: 16, 0
- Amino sugar and nucleotide sugar metabolism: 15, 0
- Galactose metabolism: 15, 0
- Nicotinate and nicotinamide metabolism: 13, 0
- Phenylalanine, tyrosine and tryptophan biosynthesis: 13, 0
- Glycerolipid metabolism: 13, 0
- One carbon pool by folate: 13, 0
- Fatty acid biosynthesis: 12, 0
- Lysine biosynthesis: 11, 0
- Pantothenate and CoA biosynthesis: 10, 0
- Starch and sucrose metabolism: 10, 0
- Porphyrin and chlorophyll metabolism: 10, 0
- Fatty Acid Degradation: 10, 0
- Thiamine metabolism: 10, 0
- Ubiquinone and other terpenoid-quinone biosynthesis: 10, 0
- Glycerophospholipid metabolism: 10, 0
- Fructose and mannose metabolism: 10, 0
- Pentose phosphate pathway: 10, 0
- Drug metabolism - other enzymes: 10, 0
- Pyruvate metabolism: 9, 0
- Valine, leucine and isoleucine degradation: 9, 0
- Benzoate degradation: 8, 0
- Glyoxylate and dicarboxylate metabolism: 8, 0
- Peptidoglycan biosynthesis: 8, 0
- Nitrogen metabolism: 7, 0
- Vitamin B6 metabolism: 7, 0
- Pentose and glucuronate interconversions: 7, 0
- Fatty acid elongation: 7, 0
- Citrate cycle (TCA cycle): 6, 0
- Propanoate metabolism: 6, 0
- Phenylpropanoid biosynthesis: 6, 0
- Riboflavin metabolism: 5, 0
- Methane metabolism: 5, 0
- Tryptophan metabolism: 5, 0
- Folate biosynthesis: 5, 0
- Tyrosine metabolism: 5, 0
- Sphingolipid metabolism: 5, 0
- Butanoate metabolism: 5, 0
- Cyanoamino acid metabolism: 5, 0
- Histidine metabolism: 5, 0
- Chloroalkane and chloroalkene degradation: 5, 0
- beta-Alanine metabolism: 4, 0
- Glutathione metabolism: 4, 0
- Lysine degradation: 4, 0
- Phenylalanine metabolism: 4, 0
- Valine, leucine and isoleucine biosynthesis: 4, 0
- Taurine and hypotaurine metabolism: 3, 0
- D-Glutamine and D-glutamate metabolism: 3, 0
- Streptomycin biosynthesis: 3, 0
- D-Alanine metabolism: 3, 0
- C5-Branched dibasic acid metabolism: 3, 0
- Aminobenzoate degradation: 3, 0
- Selenocompound metabolism: 3, 0
- Limonene and pinene degradation: 3, 0
- alpha-Linolenic acid metabolism: 3, 0
- Synthesis and degradation of ketone bodies: 2, 0
- Sulfur metabolism: 2, 0
- Carbon fixation in photosynthetic organisms: 2, 0
- Biotin metabolism: 2, 0
- Inositol phosphate metabolism: 2, 0
- Ascorbate and aldarate metabolism: 2, 0
- Lipopolysaccharide biosynthesis: 2, 0
- Styrene degradation: 2, 0
- Butirosin and neomycin biosynthesis: 2, 0
- Naphthalene degradation: 2, 0
- (aminomethyl)phosphonate degradation: 1, 0
- pyruvate fermentation to acetate and lactate I: 1, 0
- Phosphonate and phosphinate metabolism: 1, 0
- Carbon fixation pathways in prokaryotes: 1, 0
- glycerol degradation V: 1, 0
- choline-O-sulfate degradation: 1, 0
- Toluene degradation: 1, 0
- succinoglycan biosynthesis: 1, 0
- sedoheptulose bisphosphate bypass: 1, 0
- L-lysine biosynthesis I: 1, 0
- glycocholate metabolism (bacteria): 1, 0
- Arachidonic acid metabolism: 1, 0
- superpathway of seleno-compound metabolism: 1, 0
- 4-hydroxyphenylacetate degradation: 1, 0
- D-Arginine and D-ornithine metabolism: 1, 0
- lactose degradation II: 1, 0
- Chlorocyclohexane and chlorobenzene degradation: 1, 0
- poly(ribitol phosphate) wall teichoic acid biosynthesis I (B. subtilis): 1, 0
- unsaturated, even numbered fatty acid beta-oxidation: 1, 0
- Biosynthesis of ansamycins: 1, 0
- Biosynthesis of vancomycin group antibiotics: 1, 0
- oxalate degradation II: 1, 0
- long-chain fatty acid activation: 1, 0
- Ether lipid metabolism: 1, 0
- Glycosphingolipid biosynthesis - ganglio series: 1, 0
- UREA CYCLE: 1, 0
- vancomycin resistance I: 1, 0
- Biosynthesis of unsaturated fatty acids: 1, 0
- Tropane, piperidine and pyridine alkaloid biosynthesis: 1, 0
- Geraniol degradation: 1, 0
- enterobacterial common antigen biosynthesis: 1, 0
- superpathway of fatty acid biosynthesis II (plant): 1, 0
- superpathway of phospholipid biosynthesis I (bacteria): 1, 0
- Flavone and flavonol biosynthesis: 1, 0
- ATP biosynthesis: 1, 0
- L-leucine degradation I: 1, 0

Biomass reaction Biomass_Bacteria: 54.613 H2O + 59.98 ATP + 0.001787 NAD + 4.5e-05 NADH + 0.000335 NADPH + 0.000112 NADP + 0.000168 CoA + 0.01128 NH3 + 0.000223 FAD + 0.000223 Pyridoxal phosphate + 0.000223 S-Adenosyl-L-methionine + 0.000279 Acetyl-CoA + 0.2557 L-Glutamate + 0.000223 Heme + 0.003008 Mn2+ + 0.5953 Glycine + 0.003008 Zn2+ + 0.4991 L-Alanine + 0.2091 GTP + 0.3334 L-Lysine + 0.2342 L-Aspartate + 0.000223 GSH + 0.00376 Sulfate + 0.2874 L-Arginine + 0.1298 CTP + 0.2557 L-Glutamine + 0.2097 L-Serine + 0.000223 TPP + 0.003008 Cu2+ + 0.1493 L-Methionine + 0.1401 UTP + 0.004512 Ca2+ + 0.05523 L-Tryptophan + 0.18 L-Phenylalanine + 0.134 L-Tyrosine + 3.1e-05 Malonyl-CoA + 9.8e-05 Succinyl-CoA + 0.08899 L-Cysteine + 0.000223 Tetrahydrofolate + 0.004512 Cl- + 0.4378 L-Leucine + 0.02481 dATP + 0.03327 Putrescine + 0.0921 L-Histidine + 0.000223 5-10-Methylenetetrahydrofolate + 0.2148 L-Proline + 0.2342 L-Asparagine + 0.003008 Co2+ + 0.4119 L-Valine + 0.2465 L-Threonine + 0.000223 10-Formyltetrahydrofolate + 0.000223 Chorismate + 0.000223 Riboflavin + 0.02561 dGTP + 0.007519 Mg + 0.006744 Spermidine + 0.2823 L-Isoleucine + 0.000223 5-Methyltetrahydrofolate + 0.02561 dCTP + 0.02481 TTP + 0.000223 Siroheme + 5.5e-05 Bactoprenyl diphosphate + 0.006767 Fe2+ + 0.006767 fe3 + 0.001345 two linked disacharide tripeptide murein units (uncrosslinked, middle of chain) + 0.000605 two disacharide linked murein units, tripeptide crosslinked tetrapeptide (A2pm->D-ala) (middle of chain) + 0.005381 two linked disacharide tetrapeptide murein units (uncrosslinked, middle of chain) + 0.005448 two disacharide linked murein units, tetrapeptide corsslinked tetrapeptide (A2pm->D-ala) (middle of chain) + 0.000673 three disacharide linked murein units (tetrapeptide crosslinked tetrapeptide (A2pm->D-ala) & tetrapeptide corsslinked tetrapeptide (A2pm->D-ala)) (middle of chain) => 59.81 ADP + 58.8062 Phosphate + 0.7498 PPi + 59.81 H+ + Biomass